Path2Models BMID000000140441: Glycerophospholipid metabolism
Organism: Chlamydophila caviae (strain GPIC)
12 reactions and 21 genes.
The model assigns no subsystems; reactions are grouped by the KEGG pathway of their KEGG reaction, so a group may be only a fragment of its pathway. Arrows are two-way because the pipeline did not curate directions.

1. CDP-diacylglycerol:L-serine 3-phosphatidyltransferase, EC 2.7.8.8
   H(+) + CMP + 3-sn-phosphatidyl-L-serine <-> a CDP-diacylglycerol + L-serine  (intracellular)
   Genes: CCA00778 or MetaCyc_GH8L_810_MONOMER

2. CTP:phosphatidate cytidyltransferase, EC 2.7.7.41
   H(+) + diphosphate(3-) + a CDP-diacylglycerol <-> H(+) + a 1,2-diacylglycerol-3-phosphate + CTP(3-)  (intracellular)
   Genes: CCA00175 or MetaCyc_GH8L_187_MONOMER

3. acyl-CoA:1-acyl-sn-glycerol-3-phosphate 2-O-acyltransferase, EC 2.3.1.51
   a 1,2-diacylglycerol-3-phosphate + CoA <-> 1-acyl-sn-glycerol 3-phosphate + acyl-CoA  (intracellular)
   Genes: CCA00173 or CCA00848 or MetaCyc_GH8L_185_MONOMER

4. acyl-CoA:sn-glycerol-3-phosphate 1-O-acyltransferase, EC 2.3.1.15
   CoA + 1-acyl-sn-glycerol 3-phosphate <-> acyl-CoA + sn-glycerol 3-phosphate(2-)  (intracellular)
   Genes: CCA00807 or CCA00811 or MetaCyc_GH8L_839_MONOMER or MetaCyc_GH8L_843_MONOMER

5. sn-Glycerol-3-phosphate:NAD+ 2-oxidoreductase, EC 1.1.1.261, 1.1.1.8, 1.1.1.94
   H(+) + NADH(2-) + glycerone phosphate <-> sn-glycerol 3-phosphate(2-) + NAD(+)  (intracellular)
   Genes: CCA00912

6. sn-Glycerol-3-phosphate:NADP+ 2-oxidoreductase, EC 1.1.1.261, 1.1.1.94
   H(+) + NADPH + glycerone phosphate <-> NADP(+) + sn-glycerol 3-phosphate(2-)  (intracellular)
   Genes: CCA00912 or MetaCyc_GH8L_950_MONOMER

7. CDP-diacylglycerol:sn-glycerol-3-phosphate 3-phosphatidyltransferase, EC 2.7.8.5
   H(+) + CMP + 3-(3-sn-phosphatidyl)-sn-glycerol 1-phosphate <-> a CDP-diacylglycerol + sn-glycerol 3-phosphate(2-)  (intracellular)
   Genes: CCA00125 or CCA00822 or MetaCyc_GH8L_855_MONOMER

8. Phosphatidylglycerophosphate phosphohydrolase, EC 3.1.3.27
   H2O + 3-(3-sn-phosphatidyl)-sn-glycerol 1-phosphate <-> sn-glycerol 3-phosphate(2-) + phosphate  (intracellular)

9. Phosphatidylcholine phosphatidohydrolase, EC 3.1.4.4
   H(+) + a 1,2-diacylglycerol-3-phosphate + choline <-> a 1,2-diacyl-sn-glycero-3-phosphocholine + H2O  (intracellular)
   Genes: MetaCyc_GH8L_372_MONOMER or MetaCyc_GH8L_470_MONOMER

10. L-1-phosphatidylethanolamine:L-serine phosphatidyltransferase, EC 2.7.8.29
   ethanolamine + 3-sn-phosphatidyl-L-serine <-> sn-glycero-3-phosphoethanolamine zwitterion + L-serine  (intracellular)
   Genes: CCA00927

11. Phsophatidyl-L-serine carboxy-lyase, EC 4.1.1.65
   H(+) + 3-sn-phosphatidyl-L-serine <-> CO(2) + sn-glycero-3-phosphoethanolamine zwitterion  (intracellular)
   Genes: CCA00927 or MetaCyc_GH8L_966_MONOMER

12. Geranylgeranyl diphosphate:sn-glyceryl phosphate geranylgeranyltransferase, EC 2.5.1.41
   diphosphate(3-) + sn-3-O-(geranylgeranyl)glycerol 1-phosphate(2-) <-> sn-glycerol 1-phosphate(2-) + Geranylgeranyl diphosphate  (intracellular)
   Genes: MetaCyc_GH8L_533_MONOMER

Genes: CCA00778, MetaCyc_GH8L_810_MONOMER, CCA00173, CCA00848, MetaCyc_GH8L_185_MONOMER, CCA00807, CCA00811, MetaCyc_GH8L_839_MONOMER, MetaCyc_GH8L_843_MONOMER, CCA00912, MetaCyc_GH8L_950_MONOMER, CCA00175, MetaCyc_GH8L_187_MONOMER, CCA00927, MetaCyc_GH8L_966_MONOMER, CCA00125, CCA00822, MetaCyc_GH8L_855_MONOMER, MetaCyc_GH8L_533_MONOMER, MetaCyc_GH8L_372_MONOMER, MetaCyc_GH8L_470_MONOMER